Pentose phosphate pathway in Liquorilactobacillus hordei DSM 19519
Subsystem of Lactobacillus hordei DSM 19519 (Tjmoutinho/Lactobacillus), a genome-scale metabolic model of Liquorilactobacillus hordei DSM 19519. It holds 12 reactions and 11 genes.
The model file names no subsystems; reactions are grouped by the subsystem or pathway that their identifiers have in BiGG, VMH, KEGG or MetaCyc, so a group may be only a fragment of its pathway.

reaction | equation | compartment | EC | gene rule | PMID
rxn00772_c: ATP:D-ribose 5-phosphotransferase | ATP + D-Ribose <-> ADP + H+ + ribose-5-phosphate | cytosol | 2.7.1.15 | 1423759_._3_._peg_._1346 | -
rxn00770_c: ATP:D-ribose-5-phosphate diphosphotransferase | ATP + ribose-5-phosphate <-> AMP + H+ + PRPP | cytosol | 2.7.6.1 | 1423759_._3_._peg_._2308 or 1423759_._3_._peg_._792 | -
rxn01123_c: ATP:2-dehydro-3-deoxy-D-gluconate 6-phosphotransferase | ATP + 2-keto-3-deoxygluconate <-> ADP + H+ + 2-Keto-3-deoxy-6-phosphogluconate | cytosol | 2.7.1.178, 2.7.1.45 | 1423759_._3_._peg_._1601 | -
rxn08647_c: ATP:(R)-glycerate 2-phosphotransferase | ATP + Glycerate <-> ADP + H+ + 2-Phospho-D-glycerate | cytosol | 2.7.1.-, 2.7.1.165, 2.7.1.31 | 1423759_._3_._peg_._1285 | -
rxn01987_c: Deoxyribokinase | ADP + H+ + deoxyribose-5-phosphate <-> ATP + Thyminose | cytosol | 2.7.1.15 | 1423759_._3_._peg_._1346 | -
rxn01975_c: beta-D-Glucose-6-phosphate:NADP+ 1-oxoreductase | NADP + beta-D-Glucose 6-phosphate <-> NADPH + H+ + 6-phospho-D-glucono-1-5-lactone | cytosol | 1.1.1.49 | 1423759_._3_._peg_._1483 | -
rxn01476_c: 6-Phospho-D-glucono-1,5-lactone lactonohydrolase | H2O + 6-phospho-D-glucono-1-5-lactone -> H+ + 6-Phospho-D-gluconate | cytosol | 3.1.1.31 | 1423759_._3_._peg_._1416 | -
rxn01115_c: 6-Phospho-D-gluconate:NADP+ 2-oxidoreductase (decarboxylating) | NADP + 6-Phospho-D-gluconate -> NADPH + CO2 + D-Ribulose5-phosphate | cytosol | 1.1.1.351, 1.1.1.44 | 1423759_._3_._peg_._1669 | -
rxn01116_c: D-Ribulose-5-phosphate 3-epimerase | D-Ribulose5-phosphate <-> D-Xylulose5-phosphate | cytosol | 5.1.3.1 | 1423759_._3_._peg_._1748 or 1423759_._3_._peg_._218 | -
rxn01187_c: D-Xylulose 5-phosphate D-glyceraldehyde-3-phosphate-lyase (adding phosphate; acetyl-phosphate-forming) | Phosphate + D-Xylulose5-phosphate -> H2O + Glyceraldehyde3-phosphate + Acetylphosphate | cytosol | 4.1.2.22, 4.1.2.9 | 1423759_._3_._peg_._1017 | -
rxn01200_c: Sedoheptulose-7-phosphate:D-glyceraldehyde-3-phosphate glycolaldehyde transferase | Glyceraldehyde3-phosphate + Sedoheptulose7-phosphate -> ribose-5-phosphate + D-Xylulose5-phosphate | cytosol | 2.2.1.1 | - | -
rxn00777_c: D-ribose-5-phosphate aldose-ketose-isomerase | D-Ribulose5-phosphate -> ribose-5-phosphate | cytosol | 5.3.1.6 | - | -

Genes: 1423759_._3_._peg_._1346, 1423759_._3_._peg_._1601, 1423759_._3_._peg_._1748, 1423759_._3_._peg_._218, 1423759_._3_._peg_._1285, 1423759_._3_._peg_._1416, 1423759_._3_._peg_._2308, 1423759_._3_._peg_._792, 1423759_._3_._peg_._1669, 1423759_._3_._peg_._1017, 1423759_._3_._peg_._1483